Burkholderia.gladioli_15_model (LanCong07/maize): Butanoate metabolism
Organism: Burkholderia gladioli
6 reactions and 2 genes.
The model file names no subsystems; reactions are grouped by the subsystem or pathway that their identifiers have in BiGG, VMH, KEGG or MetaCyc, so a group may be only a fragment of its pathway.

1. 3-HYDROXYBUTYRATE-DEHYDROGENASE-RXN, EC 1.1.1.30
   (R)-3-Hydroxybutanoate + NAD+ ⇌ Acetoacetate + H+ + NADH  (cytosol)

2. Butanol synthase, EC 1.1.1.-
   Butanal + H+ + NADH ⇌ 1-Butanol + NAD+  (cytosol)
   Genes: bin1_SPAdes_re_assembly_contigs_fa_82

3. Butanol synthase (NADPH), EC 1.1.1.-, 1.1.1.1, 1.1.1.188, 1.1.1.2, 1.1.1.21
   Butanal + H+ + NADPH → 1-Butanol + NADP+  (cytosol)

4. HCO3 equilibration reaction, EC 4.2.1.1
   CO2 + H2O ⇌ H+ + Bicarbonate  (cytosol)
   Genes: none (spontaneous)

5. HMGL_2
   Hydroxymethylglutaryl CoA → Acetoacetate + Acetyl-CoA  (cytosol)

6. T2ECR
   Crotonoyl-CoA + H+ + NADPH → Butanoyl-CoA + NADP+  (cytosol)
   Genes: bin1_SPAdes_re_assembly_contigs_fa_74

Genes: bin1_SPAdes_re_assembly_contigs_fa_82, bin1_SPAdes_re_assembly_contigs_fa_74